Exchange and demand reactions in Campylobacter jejuni subsp. jejuni 00-2544
Subsystem of 1383068.3 (emmamglass/Bacterial_Pathogens_GENRE_Database), a genome-scale metabolic model of Campylobacter jejuni subsp. jejuni 00-2544. It holds 43 reactions.

Boundary reactions, extracellular, both ways: Squalene 2,3-oxide; Phosphatidylethanolamine; Episterol; Na+; L-Histidine; TPP; Glycerophosphoglycerol; hexacosanoate; K+; Mg; Co3+; Cl-; Mn2+; Dethiobiotin; Ca2+; Phosphate; H+; Nitrite; methymenaquinol 7; L-Alanine; L-Arginine; L-Asparagine; L-Aspartate; L-Cysteine; L-Glutamine; L-Glutamate; Glycine; L-Isoleucine; L-Leucine; L-Lysine; L-Methionine; L-Phenylalanine; L-Proline; L-Serine; L-Threonine; L-Tryptophan; L-Tyrosine; L-Valine; D-Glucose; Co2+; Fe2+; O2.

Boundary reactions, cytosol, leaves the system: Biomass.